Purine metabolism in Sanguibacteroides justesenii == Gabonibacter massiliensis (metagenomic species pangenome msp_0950c)
Subsystem of Gut microbiome atlas model msp_0950c, a genome-scale metabolic model of Sanguibacteroides justesenii == Gabonibacter massiliensis (metagenomic species pangenome msp_0950c). It holds 40 reactions.
The model file names no subsystems; reactions are grouped by the subsystem or pathway that their identifiers have in BiGG, VMH, KEGG or MetaCyc, so a group may be only a fragment of its pathway.

- ATP => PPi + cAMP in the cytosol. ATP pyrophosphate-lyase (cyclizing) (EC 4.6.1.1), no gene assigned.
- ATP + AMP <=> 2 ADP in the cytosol. ATP:AMP phosphotransferase (EC 2.7.4.3), no gene assigned.
- H2O + 2 H+ + Urea => CO2 + 2 NH3 in the cytosol. Urea amidohydrolase (EC 3.5.1.5), no gene assigned.
- H2O + AMP <=> ribose-5-phosphate + Adenine in the cytosol. AMP phosphoribohydrolase (EC 3.2.2.4), no gene assigned.
- PRPP + Adenine => PPi + AMP in the cytosol. AMP:pyrophosphate phosphoribosyltransferase (EC 2.4.2.7, 2.4.2.8), no gene assigned.
- H2O + H+ + Adenine => NH3 + HYXN in the cytosol. Adenine aminohydrolase (EC 3.5.4.2), no gene assigned.
- PRPP + HYXN => PPi + IMP in the cytosol. IMP:pyrophosphate phosphoribosyltransferase (EC 2.4.2.8), no gene assigned.
- H2O + IMP => Phosphate + H+ + Inosine in the cytosol. Inosine 5'-monophosphate phosphohydrolase (EC 3.1.3.5, 3.1.3.5), no gene assigned.
- H2O + IMP <=> FAICAR in the cytosol. IMP 1,2-hydrolase (decyclizing) (EC 3.5.4.10), no gene assigned.
- H2O + NAD + IMP <=> NADH + H+ + XMP in the cytosol. IMP:NAD+ oxidoreductase (EC 1.1.1.205), no gene assigned.
- ATP + NH3 + XMP <=> PPi + AMP + H+ + GMP in the cytosol. Xanthosine-5'-phosphate:ammonia ligase (AMP-forming) (EC 6.3.4.1, 6.3.5.2), no gene assigned.
- H2O + GMP => Phosphate + H+ + Guanosine in the cytosol. Guanosine 5'-monophosphate phosphohydrolase (EC 3.1.3.5, 3.1.3.5), no gene assigned.
- H2O + ATP + L-Glutamine + XMP => PPi + AMP + L-Glutamate + H+ + GMP in the cytosol. Xanthosine-5'-phosphate:L-glutamine amido-ligase (AMP-forming) (EC 6.3.5.2), no gene assigned.
- H2O + XMP => Phosphate + H+ + Xanthosine in the cytosol. Xanthosine 5'-phosphate phosphohydrolase (EC 3.1.3.5, 3.1.3.5), no gene assigned.
- H2O + AMP => Phosphate + H+ + Adenosine in the cytosol. Adenosine 5'-monophosphate phosphohydrolase (EC 3.1.3.5, 3.1.3.5), no gene assigned.
- H2O + GTP => PPi + GMP in the cytosol. Guanosine 5'-triphosphate pyrophosphohydrolase (EC 3.6.1.8, 3.6.1.19), no gene assigned.
- ATP + GTP => AMP + Guanosine 5'-triphosphate,3'-diphosphate in the cytosol. ATP:GTP 3'-pyrophosphotransferase (EC 2.7.6.5), no gene assigned.
- GTP => PPi + cGMP in the cytosol. GTP pyrophosphate-lyase (cyclizing) (EC 4.6.1.1, 4.6.1.2), no gene assigned.
- H2O + ITP => PPi + IMP in the cytosol. Inosine 5'-triphosphate pyrophosphohydrolase (EC 3.6.1.8, 3.6.1.19), no gene assigned.
- H2O + L-Glutamine + PRPP => PPi + L-Glutamate + 5-Phosphoribosylamine in the cytosol. 5-Phosphoribosylamine:pyrophosphate phosphoribosyltransferase (EC 2.4.2.14), no gene assigned.
- ATP + Glycine + 5-Phosphoribosylamine => ADP + Phosphate + H+ + GAR in the cytosol. 5-Phospho-D-ribosylamine:glycine ligase (ADP-forming) (EC 6.3.4.13), no gene assigned.
- 10-Formyltetrahydrofolate + GAR => H+ + Tetrahydrofolate + N-Formyl-GAR in the cytosol. 10-Formyltetrahydrofolate:5'-phosphoribosylglycinamide (EC 2.1.2.2), no gene assigned.
- H2O + ATP + L-Glutamine + N-Formyl-GAR => ADP + Phosphate + L-Glutamate + H+ + 5'-Phosphoribosylformylglycinamidine in the cytosol. 5'-Phosphoribosylformylglycinamide:L-glutamine amido-ligase (EC 6.3.5.3), no gene assigned.
- ATP + 5'-Phosphoribosylformylglycinamidine <=> ADP + Phosphate + H+ + AIR in the cytosol. 2-(Formamido)-N1-(5-phosphoribosyl)acetamidine cyclo-ligase (EC 6.3.3.1), no gene assigned.
- Adenylosuccinate <=> AMP + Fumarate in the cytosol. N6-(1,2-Dicarboxyethyl)AMP AMP-lyase (EC 4.3.2.2), no gene assigned.
- SAICAR <=> Fumarate + AICAR in the cytosol. 1-(5'-Phosphoribosyl)-5-amino-4-(N-succinocarboxamide)-imidazole (EC 4.3.2.2), no gene assigned.
- 10-Formyltetrahydrofolate + AICAR => Tetrahydrofolate + FAICAR in the cytosol. 10-Formyltetrahydrofolate:5'-phosphoribosyl-5-amino-4- (EC 2.1.2.3), no gene assigned.
- PRPP + Guanine => PPi + GMP in the cytosol. GMP:pyrophosphate phosphoribosyltransferase (EC 2.4.2.7, 2.4.2.8, 2.4.2.22), no gene assigned.
- H2O + H+ + Guanine => NH3 + XAN in the cytosol. Guanine aminohydrolase (EC 3.5.4.3), no gene assigned.
- PRPP + XAN => PPi + XMP in the cytosol. XMP:pyrophosphate phosphoribosyltransferase (EC 2.4.2.22, 2.4.2.8), no gene assigned.
- H2O + XTP => PPi + XMP in the cytosol. XTP pyrophosphohydrolase (EC 3.6.1.19), no gene assigned.
- H2O + dITP => PPi + dIMP in the cytosol. 2'-Deoxyinosine-5'-triphosphate pyrophosphohydrolase (EC 3.6.1.19), no gene assigned.
- H2O + 2',3'-Cyclic AMP => 3'-AMP in the cytosol. 2',3'-Cyclic AMP 3'-nucleotidohydrolase (EC 3.1.4.16), no gene assigned.
- H2O + 3'-AMP => Phosphate + H+ + Adenosine in the cytosol. 3'-Adenosine monophosphate phosphohydrolase (EC 3.1.3.6), no gene assigned.
- H2O + 2',3'-Cyclic GMP => Gp in the cytosol. 2',3'-Cyclic GMP 3'-nucleotidohydrolase (EC 3.1.4.16), no gene assigned.
- H2O + Gp => Phosphate + H+ + Guanosine in the cytosol. Guanosine 3'-phosphate phosphohydrolase (EC 3.1.3.6), no gene assigned.
- GDP + trdrd => H2O + dGDP + trdox in the cytosol. Ribonucleotide reductase: GDP (EC 1.17.4.1), no gene assigned.
- GTP + trdrd => H2O + dGTP + trdox in the cytosol. Ribonucleotide reductase: GTP (EC 1.17.4.2), no gene assigned.
- H2O + dGTP => PPi + dGMP in the cytosol. 2'-Deoxyguanosine 5'-triphosphate pyrophosphohydrolase (EC 3.6.1.19), no gene assigned.
- H2O + dGMP => Phosphate + H+ + Deoxyguanosine in the cytosol. 2'-Deoxyguanosine 5'-monophosphate phosphohydrolase (EC 3.1.3.5, 3.1.3.5), no gene assigned.